Nucleotide Salvage Pathway in an organism or community that the file does not name
Subsystem of ModelinRefCondition_acmana (SystemsBioinformatics/cbmpy), a genome-scale metabolic model of an organism or community that the file does not name. It holds 40 reactions.
The model file names no subsystems; reactions are grouped by the subsystem or pathway that their identifiers have in BiGG, VMH, KEGG or MetaCyc, so a group may be only a fragment of its pathway.

reaction | equation | compartment | EC | gene rule | PMID
nicotinate-nucleotide adenylyltransferase reversible | ATP + H+ + Nicotinate D-ribonucleotide ⇌ Diphosphate + Deamino-NAD+ | cytosol | 2.7.7.1, 2.7.7.18 | - | -
5'-nucleotidase (AMP) | H2O + AMP → Phosphate + Adenosine | cytosol | 3.1.3.5 | - | -
purine-nucleoside phosphorylase (Adenosine) | Phosphate + Adenosine ⇌ Adenine + alpha-D-Ribose 1-phosphate | cytosol | 2.4.2.1 | - | -
adenine phosphoribosyltransferase | Adenine + 5-Phospho-alpha-D-ribose 1-diphosphate → Diphosphate + AMP | cytosol | 2.4.2.7, 2.4.2.8 | - | -
ribonucleoside-diphosphate reductase (UDP) | UDP + Reduced thioredoxin → H2O + dUDP + Oxidized thioredoxin | cytosol | 1.17.4.1 | - | -
nucleoside-diphosphate kinase (ATP_dUDP) | ATP + dUDP ⇌ ADP + dUTP | cytosol | 2.7.4.6 | - | -
uridylate kinase (dUMP) | ATP + dUMP ⇌ ADP + dUDP | cytosol | 2.7.4.13, 2.7.4.4, 2.7.4.9 | - | -
thymidylate synthase | 5,10-Methylenetetrahydrofolate + dUMP → 7,8-Dihydrofolate + dTMP | cytosol | 2.1.1.45 | - | -
dTMP kinase | ATP + dTMP ⇌ ADP + dTDP | cytosol | 2.7.4.12, 2.7.4.13, 2.7.4.9 | - | -
nucleoside-diphosphate kinase (ATP_dTDP) | ATP + dTDP ⇌ ADP + dTTP | cytosol | 2.7.4.6 | - | -
nucleoside-diphosphate kinase (ATP_UDP) | ATP + UDP ⇌ ADP + UTP | cytosol | 2.7.4.6 | - | -
Nucleoside triphosphate pyrophosphorylase (utp) | H2O + UTP → H+ + Diphosphate + UMP | cytosol | 3.6.1.8, 3.6.1.9 | - | -
UMP kinase | ATP + UMP ⇌ ADP + UDP | cytosol | 2.7.4.14, 2.7.4.22, 2.7.4.4 | - | -
nucleoside-diphosphate kinase (ATP_GDP) | ATP + GDP ⇌ ADP + GTP | cytosol | 2.7.4.6 | - | -
pyruvate kinase(3) | H+ + GDP + Phosphoenolpyruvate → GTP + Pyruvate | cytosol | 2.7.1.40 | - | -
pyruvate kinase(2) | H+ + Phosphoenolpyruvate + UDP → Pyruvate + UTP | cytosol | 2.7.1.40 | - | -
guanylate cyclase | GTP → Diphosphate + 3',5'-Cyclic GMP | cytosol | 4.6.1.1, 4.6.1.2 | - | -
ADPribose diphosphatase | H2O + ADPribose → 2 H+ + AMP + alpha-D-Ribose 5-phosphate | cytosol | 3.6.1.13 | - | -
thymidine kinase (ATP_thymidine) | ATP + Thymidine → ADP + H+ + dTMP | cytosol | 2.7.1.145, 2.7.1.21 | - | -
Nucleoside triphosphate pyrophosphorylase (itp) | ITP + H2O → IMP + Diphosphate + H+ | cytosol | 3.6.1.-, 3.6.1.8, 3.6.1.9 | - | -
ribonucleoside-diphosphate reductase (GDP) | GDP + Reduced thioredoxin → H2O + dGDP + Oxidized thioredoxin | cytosol | 1.17.4.1 | - | -
nucleoside-diphosphate kinase (ATP_dGDP) | ATP + dGDP ⇌ ADP + dGTP | cytosol | 2.7.4.6 | - | -
Nucleoside triphosphate tripolyhydrolase | H2O + dGTP → Inorganic triphosphate + Deoxyguanosine | cytosol | 3.1.5.1 | - | -
ribonucleoside-diphosphate reductase (ADP) | ADP + Reduced thioredoxin → H2O + dADP + Oxidized thioredoxin | cytosol | 1.17.4.1 | - | -
nucleoside-diphosphate kinase (ATP_dADP) | ATP + dADP ⇌ ADP + dATP | cytosol | 2.7.4.6 | - | -
cytidylate kinase (CMP) | ATP + CMP ⇌ ADP + CDP | cytosol | 2.7.4.14, 2.7.4.25 | - | -
nucleoside-diphosphate kinase (ATP_CDP) | ATP + CDP ⇌ ADP + CTP | cytosol | 2.7.4.6 | - | -
Nucleoside triphosphate pyrophosphorylase (ctp) | H2O + CTP → H+ + Diphosphate + CMP | cytosol | 3.6.1.65, 3.6.1.8, 3.6.1.9 | - | -
pyruvate kinase(4) | H+ + CDP + Phosphoenolpyruvate → Pyruvate + CTP | cytosol | 2.7.1.40 | - | -
ribonucleoside-diphosphate reductase (CDP) | CDP + Reduced thioredoxin → H2O + dCDP + Oxidized thioredoxin | cytosol | 1.17.4.1 | - | -
nucleoside-diphosphate kinase (ATP_dCDP) | ATP + dCDP ⇌ ADP + dCTP | cytosol | 2.7.4.6 | - | -
dCTP deaminase | H+ + H2O + dCTP → Ammonium + dUTP | cytosol | 3.5.4.13 | - | -
5'-nucleotidase (CMP) | H2O + CMP → Phosphate + Cytidine | cytosol | 3.1.3.5, 3.1.3.91 | - | -
adenylate kinase | ATP + AMP ⇌ 2 ADP | cytosol | 2.7.4.3 | - | -
Nucleoside triphosphate pyrophosphorylase (gtp) | H2O + GTP → H+ + Diphosphate + GMP | cytosol | 3.6.1.-, 3.6.1.8, 3.6.1.9 | - | -
guanylate kinase (GMP_ATP) | ATP + GMP ⇌ ADP + GDP | cytosol | 2.7.4.8 | - | -
adenylate cyclase | ATP → Diphosphate + 3',5'-Cyclic AMP, Adenosine 3[-,5[-cyclic monophosphate, Cyclic adenylic acid | cytosol | 4.6.1.1 | - | -
AMP nucleosidase | H2O + AMP → alpha-D-Ribose 5-phosphate + Adenine | cytosol | 3.2.2.4 | - | -
Cytosine deaminase | H+ + H2O + Cytosine → Ammonium + Uracil | cytosol | 3.5.4.1 | - | -
uracil phosphoribosyltransferase | 5-Phospho-alpha-D-ribose 1-diphosphate + Uracil → Diphosphate + UMP | cytosol | 2.4.2.9 | - | -